ArabidopsisCoreModel (emilpaulitz/PCM): genome-scale metabolic model of Arabidopsis thaliana
File day_apc_trin.xml in the GitHub repository emilpaulitz/PCM.

The model has 1960 reactions, 1154 metabolites and 1038 genes. Metabolites by compartment: chloroplast 652, cytosol 183, chloroplastMembrane 101, plastoglobuli 96, mitochondrion 72, peroxisome 36, outerChloroplastEnvelopeMembrane 12, intermembraneSpace 1, thylakoidLumen 1.

Subsystems (reactions, genes):
- lipid remodeling, cold stress: 264, 4
- SLIME pseudo reaction: 210, 0
- transport: 197, 10
- export: 164, 0
- Reactions with no subsystem: 104, 112
- fatty acid synthesis: 44, 32
- import: 38, 0
- galactolipid synthesis, prokaryotic pathway: 38, 10
- Carotenoid metabolism: 24, 9
- exchange: 23, 0
- porphyrin and chlorophyll metabolism: 22, 19
- nucleotide metabolism: 18, 16
- Aminoacyl-tRNA biosynthesis,Aminoacyl-tRNA biosynthesis: 16, 14
- galactolipid synthesis, eukaryotic pathway: 14, 8
- photorespiration: 10, 20
- proline synthesis: 10, 7
- Histidine metabolism,MetaCyc:L-histidine biosynthesis: 10, 11
- pyruvate metabolism: 8, 12
- Cysteine and methionine metabolism,: 8, 5
- pseudo reaction: 7, 0
- Phenylalanine, tyrosine and tryptophan biosynthesis,MetaCyc:L-tryptophan biosynthesis: 6, 16
- Selenocompound metabolism: 6, 4
- Riboflavin metabolism: 6, 7
- Carotenoid metabolism,: 6, 5
- starch degradation,Starch and sucrose metabolism: 6, 10
- Vitamin B6 metabolism,MetaCyc:pyridoxal 5'-phosphate salvage II (plants),MetaCyc:pyridoxal 5'-phosphate salvage I: 6, 2
- Ubiquinone and other terpenoid-quinone biosynthesis,MetaCyc:vitamin E biosynthesis (tocopherols): 6, 4
- pyruvate decarboxylation: 5, 10
- tricarboxylic acid cycle: 5, 14
- glutamate degradation: 5, 9
- Exchange and demand reactions: 5, 0
- Starch and sucrose metabolism: 5, 4
- Riboflavin metabolism,MetaCyc:flavin biosynthesis I (bacteria and plants): 5, 6
- diacylglycerol synthesis, chloroplast: 5, 5
- Purine metabolism,: 5, 6
- Aminoacyl-tRNA biosynthesis: 5, 0
- Phylloquinone biosynthesis: 5, 0
- transport,MetaCyc:serotonin and melatonin biosynthesis II: 5, 0
- sucrose synthesis: 4, 4
- gluconeogenesis, glycolysis: 4, 9
- tricarboxylic acid cycle, glyoxylate cycle: 4, 7
- aspartate synthesis: 4, 8
- cysteine synthesis: 4, 11
- glutamate synthesis: 4, 5
- proline degradation: 4, 3
- biomass reaction: 4, 0
- Pyruvate metabolism,: 4, 1
- Purine metabolism,Nucleotide metabolism,: 4, 4
- MetaCyc:pentose phosphate pathway (oxidative branch) I,Pentose phosphate pathway: 4, 7
- Valine, leucine and isoleucine biosynthesis,2-Oxocarboxylic acid metabolism,MetaCyc:L-leucine biosynthesis: 4, 5
- terpenoid backbone biosynthesis,: 4, 1
- porphyrin and chlorophyll metabolism,MetaCyc:tetrapyrrole biosynthesis I (from glutamate): 4, 5
- Arginine and proline metabolism,2-Oxocarboxylic acid metabolism,MetaCyc:L-arginine biosynthesis II (acetyl cycle),MetaCyc:L-ornithine biosynthesis I: 4, 6
- fatty acid synthesis,MetaCyc:palmitate biosynthesis II (type II fatty acid synthase),MetaCyc:palmitate biosynthesis III: 4, 3
- glycerophospholipid metabolism: 4, 10
- phosphatidylglycerol synthesis, chloroplast: 4, 7
- lipid remodeling, heat shock stress: 4, 1
- terpenoid backbone biosynthesis, MEP/DOXP pathway,terpenoid backbone biosynthesis,MetaCyc:methylerythritol phosphate pathway I,MetaCyc:methylerythritol phosphate pathway II: 4, 5
- cytokinin biosynthesis: 4, 1
- Valine, leucine and isoleucine biosynthesis,C5-Branched dibasic acid metabolism,2-Oxocarboxylic acid metabolism,: 4, 3
- Ubiquinone and other terpenoid-quinone biosynthesis,Phylloquinone biosynthesis,MetaCyc:2-carboxy-1,4-naphthoquinol biosynthesis,MetaCyc:1,4-dihydroxy-2-naphthoate biosynthesis II (plants): 4, 1
- Diterpenoid biosynthesis,: 4, 0
- Strigol biosynthesis: 4, 2
- MetaCyc:vitamin E biosynthesis (tocotrienols): 4, 2
- sucrose synthesis, gluconeogenesis, glycolysis: 3, 8
- sucrose degradation: 3, 9
- cellulose synthesis: 3, 10
- gluconeogenesis: 3, 9
- glycolysis: 3, 14
- oxidative phosphorylation: 3, 47
- ADN salvage: 3, 8
- methionine synthesis: 3, 8
- GMP synthesis: 3, 4
- UMP synthesis: 3, 2
- 2-Oxocarboxylic acid metabolism,: 3, 6
- Purine metabolism,Nucleotide metabolism,MetaCyc:guanosine ribonucleotides de novo biosynthesis: 3, 5
- Alanine, aspartate and glutamate metabolism: 3, 6
- Water-water cycle: 3, 20
- Calvin-Benson cycle,Oxidative phosphate pentose cycle: 3, 4
- Calvin-Benson cycle,MetaCyc:Calvin-Benson-Bassham cycle: 3, 7
- Purine metabolism,MetaCyc:inosine-5'-phosphate biosynthesis II: 3, 4
- photorespiration,MetaCyc:photorespiration III,MetaCyc:photorespiration I: 3, 8
- Shikimate Pathway,MetaCyc:chorismate biosynthesis from 3-dehydroquinate: 3, 4
- Phenylalanine, tyrosine and tryptophan biosynthesis,MetaCyc:L-phenylalanine biosynthesis II,MetaCyc:L-tyrosine biosynthesis II: 3, 2
- porphyrin and chlorophyll metabolism,MetaCyc:3,8-divinyl-chlorophyllide a biosynthesis I (aerobic, light-dependent),MetaCyc:heme b biosynthesis I (aerobic): 3, 6
- lysine synthesis,MetaCyc:L-lysine biosynthesis VI: 3, 5
- starch synthesis,Starch and sucrose metabolism: 3, 4
- sulfolipid synthesis, prokaryotic pathway: 3, 4
- Redox cofactors: 3, 2
- cytokinin biosynthesis,MetaCyc:trans-zeatin biosynthesis: 3, 5
- import,import: 3, 0
- Thiamine metabolism,MetaCyc:thiamine diphosphate biosynthesis IV (eukaryotes): 3, 1
- MetaCyc:phytyl diphosphate biosynthesis: 3, 10
- Ubiquinone and other terpenoid-quinone biosynthesis,MetaCyc:phylloquinol biosynthesis: 3, 3
- Pyrimidine metabolism,Pantothenate and CoA biosynthesis,MetaCyc:uracil degradation I (reductive): 3, 1
- Pyrimidine metabolism,Nucleotide metabolism: 3, 0
- Thiamine metabolism,: 3, 0
- Strigol biosynthesis,MetaCyc:5-deoxystrigol biosynthesis: 3, 3
- chlorophyll degradation: 3, 2
- 5'-Deoxyadenosine salvage: 3, 1
- starch degradation: 2, 3
- trehalose synthesis: 2, 13
- photorespiration, glycine synthesis: 2, 3
- pyrophosphate recycling: 2, 8
- THF recycling: 2, 3
- nitrate assimilation: 2, 2
- alanine synthesis: 2, 5
- glutamine synthesis: 2, 5
- glycine synthesis: 2, 6
- methionine synthesis, THF recycling: 2, 4
- maintenance: 2, 0
- Starch and sucrose metabolism,: 2, 2
- Lightreactions,: 2, 8
- Nucleotide metabolism,Pyrimidine metabolism,MetaCyc:UTP and CTP de novo biosynthesis,MetaCyc:pyrimidine ribonucleotides interconversion: 2, 5
- Pyruvate metabolism: 2, 2
- Arginine and proline metabolism,MetaCyc:L-Ndelta-acetylornithine biosynthesis,MetaCyc:L-citrulline biosynthesis,MetaCyc:L-ornithine biosynthesis II,MetaCyc:L-proline biosynthesis I (from L-glutamate): 2, 2
- Glyoxylate and dicarboxylate metabolism,2-Oxocarboxylic acid metabolism,MetaCyc:TCA cycle variation V (plant),MetaCyc:nitrogen remobilization from senescing leaves,MetaCyc:TCA cycle II (plants and fungi),MetaCyc:glyoxylate cycle: 2, 5
- Glycine, serine and threonine metabolism,2-Oxocarboxylic acid metabolism,Cysteine and methionine metabolism,Lysine biosynthesis,MetaCyc:L-lysine biosynthesis VI,MetaCyc:L-homoserine biosynthesis: 2, 5
- Nicotinate and nicotinamide metabolism,MetaCyc:NAD de novo biosynthesis I: 2, 1
- Glutathione metabolism,MetaCyc:glutathione biosynthesis,MetaCyc:gamma-glutamyl cycle (plant pathway): 2, 2
- Propanoate metabolism: 2, 2
- Calvin-Benson cycle,MetaCyc:sucrose biosynthesis I (from photosynthesis),MetaCyc:glycolysis I (from glucose 6-phosphate),MetaCyc:Calvin-Benson-Bassham cycle,MetaCyc:glycolysis IV,MetaCyc:gluconeogenesis I,MetaCyc:glycolysis II (from fructose 6-phosphate): 2, 6
- Alanine, aspartate and glutamate metabolism,Arginine and proline metabolism,MetaCyc:L-arginine biosynthesis II (acetyl cycle),MetaCyc:urea cycle,MetaCyc:L-arginine biosynthesis I (via L-ornithine): 2, 2
- Cysteine and methionine metabolism,MetaCyc:homocysteine and cysteine interconversion: 2, 1
- 2-Oxocarboxylic acid metabolism: 2, 4
- Glycine, serine and threonine metabolism,Cysteine and methionine metabolism,MetaCyc:L-serine biosynthesis I: 2, 5
- Shikimate Pathway,MetaCyc:3-dehydroquinate biosynthesis I: 2, 4
- Lysine biosynthesis,MetaCyc:L-lysine biosynthesis VI: 2, 2
- Selenocompound metabolism,MetaCyc:seleno-amino acid biosynthesis (plants): 2, 3
- Carotenoid metabolism,MetaCyc:beta-carotene biosynthesis: 2, 1
- Lysine biosynthesis: 2, 2
- Valine, leucine and isoleucine biosynthesis,2-Oxocarboxylic acid metabolism: 2, 1
- Valine, leucine and isoleucine biosynthesis,2-Oxocarboxylic acid metabolism,MetaCyc:L-isoleucine biosynthesis I (from threonine): 2, 2
- terpenoid backbone biosynthesis,MetaCyc:methylerythritol phosphate pathway II: 2, 1
- Carotenoid metabolism,MetaCyc:violaxanthin, antheraxanthin and zeaxanthin interconversion: 2, 1
- ABA precursors,MetaCyc:neoxanthin biosynthesis: 2, 2
- Thiamine metabolism: 2, 1
- Carotenoid metabolism,MetaCyc:zeaxanthin biosynthesis: 2, 2
- Lightreactions: 2, 26
- photorespiration,transport: 2, 0
- IMP synthesis: 2, 2
- Cysteine and methionine metabolism: 2, 1
- IMP synthesis,MetaCyc:5-aminoimidazole ribonucleotide biosynthesis I: 2, 2
- IMP synthesis,MetaCyc:inosine-5'-phosphate biosynthesis II: 2, 2
- Lightreactions,Water-water cycle: 2, 44
- NAD synthesis,MetaCyc:NAD de novo biosynthesis I: 2, 2
- Calvin-Benson cycle,MetaCyc:Calvin-Benson-Bassham cycle,MetaCyc:Rubisco shunt: 2, 6
- lysophosphatidic acid synthesis, chloroplast: 2, 4
- phosphatidic acid synthesis, chloroplast: 2, 1
- sulfolipid synthesis, eukaryotic pathway: 2, 3
- oxylipin metabolism,MetaCyc:jasmonic acid biosynthesis: 2, 5
- transport,THF biosynthesis: 2, 0
- THF biosynthesis,MetaCyc:tetrahydrofolate biosynthesis II,MetaCyc:4-aminobenzoate biosynthesis I: 2, 8
- THF biosynthesis: 2, 2
- Sulfur metabolism,: 2, 1
- Pyrimidine metabolism,Nucleotide metabolism,MetaCyc:pyrimidine ribonucleosides salvage I: 2, 2
- Pyrimidine metabolism,Nucleotide metabolism,: 2, 2
- glycerolipid metabolism: 2, 1
- Cysteine and methionine metabolism,Sulfur metabolism,: 2, 0
- Glycine, serine and threonine metabolism: 2, 2
- Pyrimidine metabolism,Nucleotide metabolism,MetaCyc:pyrimidine deoxyribonucleosides salvage: 2, 0
- Ubiquinone and other terpenoid-quinone biosynthesis,MetaCyc:vitamin E biosynthesis (tocotrienols): 2, 1
- Plastoquinone biosynthesis: 2, 2
- Porphyrin metabolism,MetaCyc:phytochromobilin biosynthesis: 2, 1
- Diterpenoid biosynthesis,MetaCyc:ent-kaurene biosynthesis I: 2, 2
- MetaCyc:L-methionine biosynthesis II,MetaCyc:D-serine degradation: 2, 0
- Galactose metabolism: 2, 0
- Purine metabolism,Nucleotide metabolism: 2, 0
- Pyrimidine metabolism,Nucleotide metabolism,MetaCyc:UTP and CTP dephosphorylation I: 2, 0
- Pentose phosphate pathway: 2, 0
- Nicotinate and nicotinamide metabolism,MetaCyc:NAD salvage pathway V (PNC V cycle),MetaCyc:NAD salvage (plants): 2, 0
- Pyrimidine metabolism,Nucleotide metabolism,MetaCyc:pyrimidine deoxyribonucleotides de novo biosynthesis II: 2, 0
- Pyrimidine metabolism,MetaCyc:pseudouridine degradation: 2, 0
- Starch and sucrose metabolism,MetaCyc:sucrose biosynthesis II,MetaCyc:sucrose biosynthesis I (from photosynthesis): 2, 0
- Nicotinate and nicotinamide metabolism,MetaCyc:NAD salvage pathway V (PNC V cycle),MetaCyc:NAD salvage (plants),MetaCyc:NAD de novo biosynthesis I: 2, 0
- Vitamin B6 metabolism: 2, 2
- exchange,Selenocompound metabolism: 2, 0
- transport,Selenocompound metabolism: 2, 0
- MetaCyc:thiazole component of thiamine diphosphate biosynthesis III,Thiamine metabolism: 2, 1
- starch degradation, sucrose degradation: 1, 1
- sucrose synthesis, sucrose degradation, gluconeogenesis: 1, 2
- sucrose synthesis, sucrose degradation: 1, 3
- sucrose synthesis, sucrose degradation, pyrophosphate recycling: 1, 2
- pyruvate decarboxylation, tricarboxylic acid cycle: 1, 2
- tricarboxylic acid cycle, oxidative phosphorylation: 1, 12
- actyl-coenzyme A synthesis: 1, 5
- TRX recycling: 1, 3
- carbon fixation: 1, 8
- arginine synthesis, IMP synthesis, AMP synthesis: 1, 1
- asparagine synthesis, lysine synthesis, methionine synthesis: 1, 3
- serine racemization: 1, 1
- CTP synthesis: 1, 5
- Glycolysis / Gluconeogenesis,Pyruvate metabolism,MetaCyc:L-valine biosynthesis: 1, 1
- Glyoxylate and dicarboxylate metabolism,Nitrogen metabolism,MetaCyc:glutamate-glutamine shuttle,MetaCyc:L-glutamate biosynthesis V,MetaCyc:Inorganic Nitrogen Assimilation,MetaCyc:nitrogen remobilization from senescing leaves,MetaCyc:ammonia assimilation cycle II: 1, 3
- Alanine, aspartate and glutamate metabolism,Nitrogen metabolism,MetaCyc:L-glutamate biosynthesis IV,MetaCyc:Inorganic Nitrogen Assimilation,MetaCyc:ammonia assimilation cycle I: 1, 1
- Water-water cycle,: 1, 1
- Alanine, aspartate and glutamate metabolism,Nitrogen metabolism,: 1, 1
- Glutathione metabolism,MetaCyc:glutathione-peroxide redox reactions: 1, 1
- Purine metabolism,Nucleotide metabolism,MetaCyc:adenosine ribonucleotides de novo biosynthesis: 1, 1
- Calvin-Benson cycle,Glycolysis / Gluconeogenesis,Pyruvate metabolism,MetaCyc:nitrogen remobilization from senescing leaves: 1, 1
- Calvin-Benson cycle,Pyruvate metabolism,MetaCyc:gluconeogenesis I: 1, 1
- Glycine, serine and threonine metabolism,MetaCyc:glycine degradation: 1, 1
- Glyoxylate and dicarboxylate metabolism,Glycolysis / Gluconeogenesis,MetaCyc:ethanol degradation II: 1, 2
- Alanine, aspartate and glutamate metabolism,Arginine and proline metabolism,MetaCyc:L-citrulline biosynthesis,MetaCyc:L-glutamine degradation I: 1, 4
- Alanine, aspartate and glutamate metabolism,Calvin-Benson cycle,Arginine and proline metabolism,2-Oxocarboxylic acid metabolism,MetaCyc:L-alanine biosynthesis II,MetaCyc:L-alanine degradation II (to D-lactate),MetaCyc:L-alanine degradation III: 1, 4
- Glutathione metabolism,2-Oxocarboxylic acid metabolism: 1, 1
- Water-water cycle,MetaCyc:superoxide radicals degradation,MetaCyc:reactive oxygen species degradation: 1, 2
- photorespiration,MetaCyc:malate-oxaloacetate shuttle II,MetaCyc:glyoxylate cycle,MetaCyc:TCA cycle variation V (plant),MetaCyc:gluconeogenesis I,MetaCyc:malate-oxaloacetate shuttle I,MetaCyc:TCA cycle II (plants and fungi): 1, 1
- Calvin-Benson cycle,Pyruvate metabolism,MetaCyc:malate-oxaloacetate shuttle II: 1, 1
- Alanine, aspartate and glutamate metabolism,Calvin-Benson cycle,Arginine and proline metabolism,2-Oxocarboxylic acid metabolism,MetaCyc:L-aspartate biosynthesis,MetaCyc:L-aspartate degradation I: 1, 2
- Glyoxylate and dicarboxylate metabolism,: 1, 1
- Nucleotide metabolism,Pyrimidine metabolism,MetaCyc:CMP phosphorylation,MetaCyc:pyrimidine ribonucleotides interconversion: 1, 4
- Glycine, serine and threonine metabolism,MetaCyc:L-serine biosynthesis I: 1, 1
- Cysteine and methionine metabolism,Sulfur metabolism,MetaCyc:L-cysteine biosynthesis I,MetaCyc:seleno-amino acid biosynthesis (plants): 1, 2
- Glycolysis / Gluconeogenesis,MetaCyc:glycolysis I (from glucose 6-phosphate),MetaCyc:glycolysis IV,MetaCyc:Rubisco shunt,MetaCyc:gluconeogenesis I,MetaCyc:glycolysis II (from fructose 6-phosphate): 1, 1
- 2-Oxocarboxylic acid metabolism,Phenylalanine, tyrosine and tryptophan biosynthesis,MetaCyc:L-phenylalanine degradation III: 1, 2
- Phenylalanine, tyrosine and tryptophan biosynthesis,MetaCyc:L-tyrosine biosynthesis II: 1, 2
- Glycolysis / Gluconeogenesis,Pentose phosphate pathway,Fructose and mannose metabolism,MetaCyc:glycolysis I (from glucose 6-phosphate),MetaCyc:glycolysis IV,MetaCyc:glycolysis II (from fructose 6-phosphate): 1, 2
- Calvin-Benson cycle,MetaCyc:sucrose biosynthesis I (from photosynthesis),MetaCyc:glycolysis I (from glucose 6-phosphate),MetaCyc:Calvin-Benson-Bassham cycle,MetaCyc:gluconeogenesis I,MetaCyc:glycolysis II (from fructose 6-phosphate): 1, 1
- glycerophospholipid metabolism,MetaCyc:glycerol-3-phosphate shuttle: 1, 2
- Cysteine and methionine metabolism,Sulfur metabolism,MetaCyc:L-cysteine biosynthesis I: 1, 2
- MetaCyc:beta-alanine biosynthesis II: 1, 2
- Glycolysis / Gluconeogenesis,Galactose metabolism: 1, 1
- Phenylalanine, tyrosine and tryptophan biosynthesis: 1, 7
- Valine, leucine and isoleucine biosynthesis,Glycine, serine and threonine metabolism,: 1, 1
- Calvin-Benson cycle,Glycolysis / Gluconeogenesis,Fructose and mannose metabolism,Inositol phosphate metabolism,MetaCyc:glycolysis I (from glucose 6-phosphate),MetaCyc:Calvin-Benson-Bassham cycle,MetaCyc:glycolysis IV,MetaCyc:gluconeogenesis I,MetaCyc:glycolysis II (from fructose 6-phosphate): 1, 1
- Calvin-Benson cycle,MetaCyc:sucrose biosynthesis I (from photosynthesis),MetaCyc:glycolysis I (from glucose 6-phosphate),MetaCyc:glycolysis IV,MetaCyc:gluconeogenesis I,MetaCyc:glycolysis II (from fructose 6-phosphate): 1, 2
- Calvin-Benson cycle,MetaCyc:Calvin-Benson-Bassham cycle,MetaCyc:Rubisco shunt,MetaCyc:pentose phosphate pathway (non-oxidative branch) I,Pentose phosphate pathway: 1, 2
- Alanine, aspartate and glutamate metabolism,Purine metabolism,MetaCyc:5-aminoimidazole ribonucleotide biosynthesis I: 1, 3
- Alanine, aspartate and glutamate metabolism,Purine metabolism,Nucleotide metabolism,MetaCyc:adenosine ribonucleotides de novo biosynthesis: 1, 2
- Valine, leucine and isoleucine biosynthesis,2-Oxocarboxylic acid metabolism,Valine, leucine and isoleucine degradation,Glucosinolate biosynthesis,MetaCyc:L-leucine degradation I,MetaCyc:L-leucine biosynthesis: 1, 2
- terpenoid backbone biosynthesis,MetaCyc:methylerythritol phosphate pathway I,MetaCyc:methylerythritol phosphate pathway II,MetaCyc:mevalonate pathway I (eukaryotes and bacteria): 1, 2
- Purine metabolism,Nucleotide metabolism,MetaCyc:adenosine deoxyribonucleotides de novo biosynthesis I,MetaCyc:purine deoxyribonucleosides salvage: 1, 4
- Lightreactions,MetaCyc:photosynthesis light reactions I (plastocyanin): 1, 2
- Valine, leucine and isoleucine biosynthesis,Pyruvate metabolism,2-Oxocarboxylic acid metabolism,MetaCyc:L-leucine biosynthesis: 1, 4
- Valine, leucine and isoleucine biosynthesis,Pantothenate and CoA biosynthesis,2-Oxocarboxylic acid metabolism,Valine, leucine and isoleucine degradation,Glucosinolate biosynthesis,MetaCyc:L-valine biosynthesis,MetaCyc:L-valine degradation I: 1, 2
- Phenylalanine, tyrosine and tryptophan biosynthesis,MetaCyc:L-phenylalanine biosynthesis III (cytosolic, plants): 1, 6
- Nitrogen metabolism,MetaCyc:L-citrulline degradation: 1, 2
- Alanine, aspartate and glutamate metabolism,Pyrimidine metabolism,MetaCyc:UMP biosynthesis I: 1, 1
- Arginine and proline metabolism,MetaCyc:L-citrulline biosynthesis,MetaCyc:L-citrulline degradation,MetaCyc:urea cycle,MetaCyc:L-arginine biosynthesis II (acetyl cycle),MetaCyc:ornithine-citrulline shuttle,MetaCyc:L-arginine biosynthesis I (via L-ornithine): 1, 1
- Glycine, serine and threonine metabolism,MetaCyc:L-threonine biosynthesis: 1, 2
- Glycolysis / Gluconeogenesis,Glycine, serine and threonine metabolism,MetaCyc:glycolysis I (from glucose 6-phosphate),MetaCyc:glycolysis IV,MetaCyc:Rubisco shunt,MetaCyc:gluconeogenesis I,MetaCyc:glycolysis II (from fructose 6-phosphate): 1, 2
- Oxidative phosphate pentose cycle,MetaCyc:Calvin-Benson-Bassham cycle,MetaCyc:Rubisco shunt,MetaCyc:pentose phosphate pathway (non-oxidative branch) I,Pentose phosphate pathway: 1, 1
- fatty acid synthesis,Fatty acid metabolism: 1, 1
- Glycine, serine and threonine metabolism,Cysteine and methionine metabolism,Lysine biosynthesis,: 1, 2
- Glycine, serine and threonine metabolism,Cysteine and methionine metabolism,Lysine biosynthesis: 1, 2
- Glyoxylate and dicarboxylate metabolism,2-Oxocarboxylic acid metabolism: 1, 3
- Valine, leucine and isoleucine biosynthesis,2-Oxocarboxylic acid metabolism,Valine, leucine and isoleucine degradation,Glucosinolate biosynthesis,MetaCyc:L-isoleucine degradation I,MetaCyc:L-isoleucine biosynthesis I (from threonine): 1, 2
- Arginine and proline metabolism,2-Oxocarboxylic acid metabolism,MetaCyc:L-arginine biosynthesis II (acetyl cycle): 1, 1
- Glycine, serine and threonine metabolism,Phenylalanine, tyrosine and tryptophan biosynthesis,: 1, 3
- Oxidative phosphate pentose cycle: 1, 4
- Oxidative phosphate pentose cycle,: 1, 1
- Oxidative phosphate pentose cycle,MetaCyc:sucrose biosynthesis I (from photosynthesis),MetaCyc:glycolysis I (from glucose 6-phosphate),MetaCyc:sucrose biosynthesis II,MetaCyc:GDP-mannose biosynthesis,MetaCyc:UDP-N-acetyl-D-glucosamine biosynthesis II,MetaCyc:gluconeogenesis I,MetaCyc:starch biosynthesis,MetaCyc:sucrose degradation II (sucrose synthase),MetaCyc:sucrose degradation III (sucrose invertase),Starch and sucrose metabolism: 1, 1
- MetaCyc:L-valine biosynthesis: 1, 1
- Shikimate Pathway,MetaCyc:chorismate biosynthesis from 3-dehydroquinate,MetaCyc:gallate biosynthesis: 1, 1
- Arginine and proline metabolism,MetaCyc:L-citrulline biosynthesis,MetaCyc:L-arginine degradation VI (arginase 2 pathway),MetaCyc:L-proline biosynthesis I (from L-glutamate),MetaCyc:L-proline degradation I,MetaCyc:L-Ndelta-acetylornithine biosynthesis,MetaCyc:L-proline biosynthesis III (from L-ornithine): 1, 0
- Cysteine and methionine metabolism,MetaCyc:L-methionine biosynthesis II,MetaCyc:S-adenosyl-L-methionine salvage II: 1, 3
- Pantothenate and CoA biosynthesis,MetaCyc:L-valine biosynthesis: 1, 1
- Valine, leucine and isoleucine biosynthesis,Pantothenate and CoA biosynthesis,2-Oxocarboxylic acid metabolism,MetaCyc:L-valine biosynthesis: 1, 1
- Valine, leucine and isoleucine biosynthesis,2-Oxocarboxylic acid metabolism,: 1, 1
- terpenoid backbone biosynthesis,MetaCyc:methylerythritol phosphate pathway I,MetaCyc:methylerythritol phosphate pathway II: 1, 1
- ABA precursors,MetaCyc:abscisic acid biosynthesis: 1, 2
- MetaCyc:urea cycle: 1, 2
- Oxidative phosphate pentose cycle,MetaCyc:Rubisco shunt,MetaCyc:pentose phosphate pathway (non-oxidative branch) I,Pentose phosphate pathway: 1, 1